A KEGG organism pathway
Organism: Aliivibrio fischeri ES114 (Prokaryotes > Bacteria > other Gammaproteobacteria > Aliivibrio)
The steps and any description are KEGG's general ones. This genome's genes are matched to them by orthology.

Reaction sequence 1 (genes listed for only part of it)
(1) D-Glucose 1-phosphate => dTDP-glucose. dTTP + D-Glucose 1-phosphate <=> Diphosphate + dTDP-glucose (R02328, EC 2.7.7.24). Catalysed by glucose-1-phosphate thymidylyltransferase: rffH (VF_0167).
(2) dTDP-glucose => dTDP-4-oxo-6-deoxy-D-glucose. dTDP-glucose <=> dTDP-4-oxo-6-deoxy-D-glucose + H2O (R06513, EC 4.2.1.46). Catalysed by dTDP-glucose 4,6-dehydratase: rffG (VF_0166), VF_0186.
(3) dTDP-4-oxo-6-deoxy-D-glucose <=> dTDP-4-dehydro-beta-L-rhamnose (R06514, EC 5.1.3.13). Catalysed by dTDP-4-dehydrorhamnose 3,5-epimerase: rfbC (VF_0168).
(4) dTDP-4-dehydro-beta-L-rhamnose => dTDP-L-rhamnose. Reaction R02777. No gene is listed for this step.

Further reactions
- D-Glucose 1-phosphate <=> D-Glucose 6-phosphate (R08639, EC 5.4.2.2). Catalysed by phosphoglucomutase: pgm (VF_0816).
- 1D-myo-Inositol 3-phosphate => myo-Inositol. 1D-myo-Inositol 3-phosphate + H2O <=> myo-Inositol + Orthophosphate (R01187, EC 3.1.3.25). Catalysed by myo-inositol-1(or 4)-monophosphatase: suhB (VF_0614).

Compounds on the reference map, across all species
D-Glucose; D-Glucose 6-phosphate; D-Glucose 1-phosphate; myo-Inositol; Streptomycin; dTDP-4-dehydro-beta-L-rhamnose; 2,4,6/3,5-Pentahydroxycyclohexanone; dTDP-glucose; Streptidine 6-phosphate; Streptomycin 6-phosphate; 1-Amino-1-deoxy-scyllo-inositol; Dihydrostreptomycin 6-phosphate; 1-Amino-1-deoxy-scyllo-inositol 4-phosphate; 1-Guanidino-1-deoxy-scyllo-inositol 4-phosphate; 1D-1-Guanidino-3-amino-1,3-dideoxy-scyllo-inositol; dTDP-L-rhamnose; dTDP-L-dihydrostreptose; 1D-myo-Inositol 3-phosphate; 1-Guanidino-1-deoxy-scyllo-inositol; 1D-1-Guanidino-1-deoxy-3-dehydro-scyllo-inositol; O-(1->4)-alpha-L-Dihydrostreptosyl-streptidine 6-phosphate; NDP-N-methyl-L-glucosamine; N1-Amidinostreptamine 6-phosphate; dTDP-4-oxo-6-deoxy-D-glucose

This pathway is Streptomycin biosynthesis - Aliivibrio fischeri ES114.
KEGG pathway vfi00521
Class: Metabolism > Biosynthesis of other secondary metabolites

Streptomycin is an aminocyclitol-aminoglycoside antibiotic produced by Streptomyces griseus. Streptomycin consists of aminocyclitol (streptidine), 6-deoxyhexose (streptose), and N-methyl-L-glucosamine moieties, which are formed by independent biosynthetic pathways. All of the moieties are derived from D-glucose. The streptidine moiety is synthesized via myo-inositol, which is then oxidized at C-1 and transaminated to give scyllo-inosamine. After phosphorylation, the compound is transamidinated by arginine. The same procedure is repeated at the C-3 position. The streptose moiety is made from D-glucose via a dTDP-glucose pathway. The exact biosynthetic route for the N-methyl-L-glucosamine moiety is unknown, though the biosynthetic gene cluster have been proposed.

Drugs
- Streptomycin (INN)

Related pathways
- Polyketide sugar unit biosynthesis
